One subsystem of AGORA2 Escherichia coli DEC14A, a genome-scale metabolic model of Escherichia coli DEC14A, version 2.01: 23 reactions and 22 genes.

- 2 ATP + L-glutamine + Water + Bicarbonate → 2 ADP + Carbamoyl phosphate + L-glutamate + 2 proton + hydrogenphosphate in the cytosol. Carbamoyl-Phosphate Synthase (Glutamine-Hydrolysing) (EC 6.3.5.5), encoded by 868201.3.25_4.peg or 868201.3.26_1.peg.
- L-aspartate + Carbamoyl phosphate → N-Carbamoyl-L-aspartate + proton + hydrogenphosphate in the cytosol. aspartate carbamoyltransferase (EC 2.1.3.2), encoded by 868201.3.4562_5.peg.
- (S)-dihydroorotate + Water ⇌ N-Carbamoyl-L-aspartate + proton in the cytosol. Dihydroorotase (EC 3.5.2.3), encoded by 868201.3.1091_6.peg.
- ATP + L-glutamine + Water + UTP → ADP + CTP + L-glutamate + 2 proton + hydrogenphosphate in the cytosol. CTP Synthase (Glutamine) (EC 6.3.4.2), encoded by 868201.3.2930_19.peg.
- (S)-dihydroorotate + Ubiquinone-8 → Orotate + Ubiquinol-8 in the cytosol. dihydoorotic acid dehydrogenase (quinone8) (EC 1.3.5.2), encoded by 868201.3.967_12.peg.
- Orotate + 5-Phospho-alpha-D-ribose 1-diphosphate → Orotidine 5-phosphate + Diphosphate in the cytosol. Orotidine-5-phosphate pyrophosphate phosphoribosyltransferase (EC 2.4.2.10), encoded by 868201.3.3918_13.peg.
- proton + Orotidine 5-phosphate → Carbon dioxide + UMP in the cytosol. Orotidine-5-Phosphate Decarboxylase (EC 4.1.1.23), encoded by 868201.3.1299_14.peg.
- (S)-dihydroorotate + Menaquinone 8 → Menaquinol 8 + Orotate in the cytosol. dihydroorotic acid (menaquinone-8) (EC 1.3.5.2), encoded by 868201.3.967_12.peg.
- ATP + Uridine → ADP + proton + UMP in the cytosol. Uridine Kinase (ATP:Uridine) (EC 2.7.1.213, 2.7.1.48), encoded by BE34_RS11885 or WP_001295424.1 or (WP_000808388.1 or BE34_RS08645).
- Cytidine + dCTP → CMP + dCDP + proton in the cytosol. cytidine kinase (dCTP:Cytidine) (EC 2.7.1.48), encoded by BE34_RS11885 or (WP_000808388.1 or BE34_RS08645).
- Cytidine + dUTP → CMP + dUDP + proton in the cytosol. cytidine kinase (dUTP:Cytidine) (EC 2.7.1.48), encoded by BE34_RS11885 or (BE34_RS08645 or WP_000808388.1).
- Cytidine + dATP → CMP + dADP + proton in the cytosol. cytidine kinase (dATP:Cytidine) (EC 2.7.1.48), encoded by BE34_RS11885 or (BE34_RS08645 or WP_000808388.1).
- Cytidine + dGTP → CMP + dGDP + proton in the cytosol. cytidine kinase (dGTP:Cytidine) (EC 2.7.1.48), encoded by BE34_RS11885 or (WP_000808388.1 or BE34_RS08645).
- Cytidine + dTTP → CMP + dTDP + proton in the cytosol. cytidine kinase (dTTP:Cytidine) (EC 2.7.1.48), encoded by BE34_RS11885 or (BE34_RS08645 or WP_000808388.1).
- GTP + Uridine → GDP + proton + UMP in the cytosol. uridine kinase (GTP:Uridine) (EC 2.7.1.48), encoded by BE34_RS11885 or WP_001295424.1 or (WP_000808388.1 or BE34_RS08645).
- ITP(3-) + Uridine → proton + IDP(3-) + UMP in the cytosol. uridine kinase (ITP:Uridine) (EC 2.7.1.48), encoded by BE34_RS11885 or WP_001295424.1 or (BE34_RS08645 or WP_000808388.1).
- Uridine + UTP → proton + UDP + UMP in the cytosol. uridine kinase (UTP:Uridine) (EC 2.7.1.48), encoded by BE34_RS11885 or (WP_000808388.1 or BE34_RS08645).
- dCTP + Uridine → dCDP + proton + UMP in the cytosol. uridine kinase (dCTP:Uridine) (EC 2.7.1.48), encoded by BE34_RS11885 or (WP_000808388.1 or BE34_RS08645).
- dUTP + Uridine → dUDP + proton + UMP in the cytosol. uridine kinase (dUTP:Uridine) (EC 2.7.1.48), encoded by BE34_RS11885 or (WP_000808388.1 or BE34_RS08645).
- dATP + Uridine → dADP + proton + UMP in the cytosol. uridine kinase (dATP:Uridine) (EC 2.7.1.48), encoded by BE34_RS11885 or (BE34_RS08645 or WP_000808388.1).
- dGTP + Uridine → dGDP + proton + UMP in the cytosol. uridine kinase (dGTP:Uridine) (EC 2.7.1.48), encoded by BE34_RS11885 or (WP_000808388.1 or BE34_RS08645).
- dTTP + Uridine → dTDP + proton + UMP in the cytosol. uridine kinase (dTTP:Uridine) (EC 2.7.1.48), encoded by BE34_RS11885 or (WP_000808388.1 or BE34_RS08645).
- alpha-D-Ribose 5-phosphate + uracil ⇌ Water + Pseudouridine 5-phosphate in the cytosol. yUMP synthetase (EC 4.2.1.70), encoded by (BE34_RS06595 and BE34_RS10765) or (BE34_RS16555 and BE34_RS16035 and BE34_RS21725 and BE34_RS11360 and (BE34_RS09495 or WP_000079112.1) and (BE34_RS16795 or WP_000846343.1)).

Subsystem: Pyrimidine synthesis